Pantothenate and CoA biosynthesis in Gardnerella vaginalis
Subsystem of 2702.92 (emmamglass/bacterialvaginosis_interactions), a genome-scale metabolic model of Gardnerella vaginalis. It holds 9 reactions and 7 genes.
The model file names no subsystems; reactions are grouped by the subsystem or pathway that their identifiers have in BiGG, VMH, KEGG or MetaCyc, so a group may be only a fragment of its pathway.
The model names genes by KEGG entries, such as gvh:HMPREF9231_0309. These are probably homologs, not this organism's own genes.

1. CoA:apo-[acyl-carrier-protein] pantetheinephosphotransferase (rxn06023_c), EC 2.7.8.-, 2.7.8.7
   apo-ACP + CoA ⇌ Adenosine 3-5-bisphosphate + ACP  (cytosol)
   Genes: gvh:HMPREF9231_0309

2. ATP:pantothenate 4'-phosphotransferase (rxn02128_c), EC 2.7.1.33, 2.7.1.34
   Pantetheine + ATP ⇌ Phosphopantetheine + ADP + H+  (cytosol)
   Genes: gvh:HMPREF9231_0649

3. Pantetheine-Phosphate Adenylyltransferase (rxn32643_c), EC 2.7.7.3
   Phosphopantetheine + ATP → Dephospho-CoA + PPi  (cytosol)
   Genes: gvh:HMPREF9231_0402

4. Dephospho-Coa Kinase (rxn33067_c), EC 2.7.1.24
   ATP + Dephospho-CoA → ADP + CoA + H+  (cytosol)
   Genes: gva:HMPREF0424_0605 or gvh:HMPREF9231_0594

5. ATP:pantothenate 4'-phosphotransferase (rxn03047_c), EC 2.7.1.33
   N-Pantothenoylcysteine + ATP ⇌ (R)-4'-Phosphopantothenoyl-L-cysteine + ADP + H+  (cytosol)
   Genes: gvh:HMPREF9231_0649

6. Acetolactate Synthase (rxn33164_c), EC 2.2.1.6
   2 Pyruvate + H+ → ALCTT + CO2  (cytosol)
   Genes: gvh:HMPREF9231_0674

7. (R)-Pantoate:NADP+ 2-oxidoreductase (rxn37906_c), EC 1.1.1.169
   Pantoate + NADP ⇌ 2-Dehydropantoate + NADPH + H+  (cytosol)
   Genes: gvh:HMPREF9231_0081

8. (R)-pantetheine amidohydrolase (rxn02130_c), EC 3.5.1.92
   H2O + Pantetheine ⇌ Cysteamine + PAN  (cytosol)

9. ATP:pantothenate 4'-phosphotransferase (rxn12510_c), EC 2.7.1.33
   PAN + ATP ⇌ 4-phosphopantothenate + ADP + H+  (cytosol)
   Genes: gvh:HMPREF9231_0649